Redox metabolism in an organism or community that the file does not name
Subsystem of ipbe_liver_stanway2019 (maureencarey/paradigm), a genome-scale metabolic model of an organism or community that the file does not name. It holds 25 reactions and 10 genes.

1. L-glutamate:ferredoxin oxidoreductase (transaminating), EC 1.4.7.1
   2 L-Glutamate + 2 Oxidized ferredoxin <-> 2-Oxoglutarate + L-Glutamine + 2 H+ + 2 Reduced ferredoxin  (cytosol)
   Genes: PBANKA_1014100

2. L-glutamate:ferredoxin oxidoreductase (deaminating), EC 1.4.7.1
   H2O + L-Glutamate + 2 Oxidized ferredoxin <-> NH4+ + 2-Oxoglutarate + 2 H+ + 2 Reduced ferredoxin  (cytosol)
   Genes: PBANKA_1014100

3. NADH:ferricytochrome-b5 oxidoreductase, EC 1.6.2.2
   NADH + 2 Ferricytochrome b5 <-> NAD+ + H+ + 2 Ferrocytochrome b5  (cytosol)
   Genes: PBANKA_1143400

4. NADPH:oxidized-thioredoxin oxidoreductase, EC 1.8.1.9
   NADPH + H+ + Thioredoxin disulfide <-> NADP+ + Thioredoxin  (mitochondria)
   Genes: PBANKA_0824700

5. tryparedoxin:hydroperoxide oxidoreductase, EC 1.11.1.15, 1.11.1.-
   ROOH + Tryparedoxin -> H2O + ROH + Tryparedoxin disulfide  (mitochondria)
   Genes: PBANKA_1430800

6. trypanothione:hydroperoxide oxidoreductase, EC 1.11.1.15
   Trypanothione + ROOH <-> H2O + ROH + Trypanothione disulfide  (mitochondria)
   Genes: PBANKA_1430800

7. Ferredoxin:NADP+ oxidoreductase, EC 1.18.1.2
   NADP+ + H+ + 2 Reduced ferredoxin + [4Fe-4S] iron-sulfur cluster <-> NADPH + 2 Oxidized ferredoxin + 2 Fe2+ + [2Fe-2S] iron-sulfur cluster  (mitochondria)
   Genes: PBANKA_0617900 or putative_PBANKA_1122100

8. Ferredoxin:NAD oxidoreductase, EC 1.18.1.3
   NAD+ + H+ + Reduced ferredoxin + [4Fe-4S] iron-sulfur cluster <-> NADH + Oxidized ferredoxin + 2 Fe2+ + [2Fe-2S] iron-sulfur cluster  (mitochondria)
   Genes: PBANKA_0617900

9. adrenodoxin:NADP+ oxidoreductase, EC 1.18.1.2, 1.18.1.6
   NADP+ + H+ + 2 Reduced adrenal ferredoxin <-> NADPH + 2 Oxidized adrenal ferredoxin  (mitochondria)
   Genes: putative_PBANKA_0909300

10. tryparedoxin:hydroperoxide oxidoreductase, EC 1.11.1.15, 1.11.1.-
   Tryparedoxin + ROOH -> H2O + Tryparedoxin disulfide + ROH  (cytosol)
   Genes: PBANKA_1302800

11. trypanothione:hydroperoxide oxidoreductase, EC 1.11.1.15
   Trypanothione + ROOH <-> H2O + Trypanothione disulfide + ROH  (cytosol)
   Genes: PBANKA_1302800

12. Ferredoxin:NADP+ oxidoreductase, EC 1.18.1.2
   NADP+ + H+ + 2 Reduced ferredoxin + [4Fe-4S] iron-sulfur cluster <-> NADPH + 2 Oxidized ferredoxin + [2Fe-2S] iron-sulfur cluster + 2 Fe2+  (apicoplast)
   Genes: putative_PBANKA_1122100

13. Ferredoxin:NAD oxidoreductase, EC 1.18.1.3
   NAD+ + H+ + Reduced ferredoxin + [4Fe-4S] iron-sulfur cluster <-> NADH + Oxidized ferredoxin + [2Fe-2S] iron-sulfur cluster + 2 Fe2+  (apicoplast)
   Genes: putative_PBANKA_1122100

14. NADH:ferricytochrome-b5 oxidoreductase, EC 1.6.2.2
   NADH + 2 Ferricytochrome b5 <-> NAD+ + H+ + 2 Ferrocytochrome b5  (endoplasmic Reticulum)
   Genes: PBANKA_1143400

15. glutathione:NAD+ oxidoreductase, EC 1.8.1.7
   NAD+ + 2 Glutathione <-> NADH + H+ + Glutathione disulfide  (cytosol)
   Genes: PBANKA_1023400 or PBANKA_0824700

16. glutathione:NADP+ oxidoreductase, EC 1.8.1.7
   NADPH + H+ + Glutathione disulfide <-> NADP+ + 2 Glutathione  (cytosol)
   Genes: PBANKA_1023400 or PBANKA_0824700

17. glutathione:NAD+ oxidoreductase, EC 1.8.1.7
   NAD+ + 2 Glutathione <-> NADH + H+ + Glutathione disulfide  (apicoplast)
   Genes: PBANKA_1023400

18. glutathione:NADP+ oxidoreductase, EC 1.8.1.7
   NADPH + H+ + Glutathione disulfide <-> NADP+ + 2 Glutathione  (apicoplast)
   Genes: PBANKA_1023400

19. glutathione:hydrogen-peroxide oxidoreductase, EC 1.11.1.9
   Hydrogen peroxide + 2 Glutathione -> 2 H2O + Glutathione disulfide  (apicoplast)
   Genes: PBANKA_0610500

20. Glutathione: 5-HPETE oxidoreductase, EC 1.11.1.9
   2 Glutathione + 5(S)-HPETE -> H2O + Glutathione disulfide + 5(S)-HETE  (apicoplast)
   Genes: PBANKA_0610500

21. Glutathione: 15-HPETE oxidoreductase, EC 1.11.1.9
   2 Glutathione + 15(S)-HPETE -> H2O + Glutathione disulfide + (15S)-15-Hydroxy-5,8,11-cis-13-trans-eicosatetraenoate  (apicoplast)
   Genes: PBANKA_0610500

22. glutathione:NAD+ oxidoreductase, EC 1.8.1.7
   NAD+ + 2 Glutathione <-> NADH + H+ + Glutathione disulfide  (mitochondria)
   Genes: PBANKA_0824700

23. glutathione:NADP+ oxidoreductase, EC 1.8.1.7
   NADPH + H+ + Glutathione disulfide <-> NADP+ + 2 Glutathione  (mitochondria)
   Genes: PBANKA_0824700

24. glutathione:NAD+ oxidoreductase, EC 1.8.1.7
   NAD+ + 2 Glutathione <-> NADH + H+ + Glutathione disulfide  (endoplasmic Reticulum)
   Genes: PBANKA_1023400 or PBANKA_0824700

25. glutathione:NADP+ oxidoreductase, EC 1.8.1.7
   NADPH + H+ + Glutathione disulfide <-> NADP+ + 2 Glutathione  (endoplasmic Reticulum)
   Genes: PBANKA_1023400 or PBANKA_0824700

Genes: PBANKA_1014100, PBANKA_1023400, PBANKA_0824700, PBANKA_1143400, PBANKA_0610500, PBANKA_1430800, PBANKA_0617900, putative_PBANKA_1122100, putative_PBANKA_0909300, PBANKA_1302800